Homologous recombination - Streptococcus gallolyticus subsp. gallolyticus ATCC BAA-2069
KEGG pathway sgg03440
Organism: Streptococcus gallolyticus subsp. gallolyticus ATCC BAA-2069 (Prokaryotes > Bacteria > Bacilli > Streptococcus)
Derived from the reference map by orthology, which does not show that the pathway is active here.
Only part of this genome's gene assignments is listed here.
Class: Genetic Information Processing > Replication and repair

Genes:
  pnpA (SGGBAA2069_c02380): polyribonucleotide nucleotidyltransferase [K00962; EC 2.7.7.8]
  dnaB1 (SGGBAA2069_c22800): replicative DNA helicase [K02314; EC 5.6.2.3]
  dnaG (SGGBAA2069_c14100): DNA primase [K02316; EC 2.7.7.101]
  polA (SGGBAA2069_c21070): DNA polymerase I [K02335; EC 2.7.7.7]
  dnaE (SGGBAA2069_c09630): DNA polymerase III subunit alpha [K02337; EC 2.7.7.7]
  dnaN (SGGBAA2069_c00020): DNA polymerase III subunit beta [K02338; EC 2.7.7.7]
  holA (SGGBAA2069_c06130): DNA polymerase III subunit delta [K02340; EC 2.7.7.7]
  holB (SGGBAA2069_c17120): DNA polymerase III subunit delta' [K02341; EC 2.7.7.7]
  dnaQ (SGGBAA2069_c19210): DNA polymerase III subunit epsilon [K02342; EC 2.7.7.7]
  dnaX (SGGBAA2069_c07370): DNA polymerase III subunit gamma/tau [K02343; EC 2.7.7.7]
  dnaB (SGGBAA2069_c17810): replication initiation and membrane attachment protein [K03346]
  ruvA (SGGBAA2069_c21950): holliday junction DNA helicase RuvA [K03550]
  ruvB (SGGBAA2069_c21780): holliday junction DNA helicase RuvB [K03551; EC 5.6.2.4]
  recA (SGGBAA2069_c21890): recombination protein RecA [K03553]
  recX (SGGBAA2069_c04430): regulatory protein [K03565]
  recD (SGGBAA2069_c19000): exodeoxyribonuclease V alpha subunit [K03581; EC 3.1.11.5]
  recO (SGGBAA2069_c00210): DNA repair protein RecO (recombination protein O) [K03584]
  recF (SGGBAA2069_c22990): DNA replication and repair protein RecF [K03629]
  recN (SGGBAA2069_c05750): DNA repair protein RecN (Recombination protein N) [K03631]
  recG (SGGBAA2069_c18390): ATP-dependent DNA helicase RecG [K03655; EC 5.6.2.4]
  pcrA1 (SGGBAA2069_c11770): DNA helicase II / ATP-dependent DNA helicase PcrA [K03657; EC 5.6.2.4]
  recU (SGGBAA2069_c04160): recombination protein U [K03700]
  polC (SGGBAA2069_c02250): DNA polymerase III subunit alpha, Gram-positive type [K03763; EC 2.7.7.7]
  priA (SGGBAA2069_c04260): primosomal protein N' (replication factor Y) (superfamily II helicase) [K04066; EC 5.6.2.4]
  recR (SGGBAA2069_c05950): recombination protein RecR [K06187]
  recJ (SGGBAA2069_c07860): single-stranded-DNA-specific exonuclease [K07462; EC 3.1.-.-]
  dnaI (SGGBAA2069_c17800): primosomal protein DnaI [K11144]
  rexA (SGGBAA2069_c07760): ATP-dependent helicase/nuclease subunit A [K16898; EC 5.6.2.4, 3.1.-.-]
